One subsystem of bin9.mdl (vicru93/Community-scale-metabolic-modelling-in-AD), a genome-scale metabolic model of an organism or community that the file does not name: 33 reactions and 54 genes.
The model file names no subsystems; reactions are grouped by the subsystem or pathway that their identifiers have in BiGG, VMH, KEGG or MetaCyc, so a group may be only a fragment of its pathway.

reaction | equation | compartment | EC | gene rule | PMID
ATP:CMP phosphotransferase | ATP + CMP + H+ <=> ADP + CDP | cytosol | 2.7.4.14, 2.7.4.25 | Bifidobacterium_thermacidophilum.CDS.1675_mRNA and Bifidobacterium_thermacidophilum.CDS.1675 and Bifidobacterium_thermacidophilum.CDS.250 | -
2'-Deoxycytidine diphosphate:oxidized-thioredoxin 2'-oxidoreductase | CDP + trdrd => H2O + dCDP + trdox | cytosol | 1.17.4.1 | (Bifidobacterium_thermacidophilum.CDS.1793 and Bifidobacterium_thermacidophilum.CDS.1793_mRNA and Bifidobacterium_thermacidophilum.CDS.1794 and Bifidobacterium_thermacidophilum.CDS.786 and Bifidobacterium_thermacidophilum.CDS.786_mRNA and Bifidobacterium_thermacidophilum.CDS.1794_mRNA) or (Bifidobacterium_thermacidophilum.CDS.1792_mRNA and Bifidobacterium_thermacidophilum.CDS.1792) | -
ATP:dCMP phosphotransferase | ATP + H+ + dCMP <=> ADP + dCDP | cytosol | 2.7.4.14, 2.7.4.25 | Bifidobacterium_thermacidophilum.CDS.1675_mRNA and Bifidobacterium_thermacidophilum.CDS.1675 and Bifidobacterium_thermacidophilum.CDS.250 | -
NADPH:oxidized-thioredoxin oxidoreductase | NADPH + H+ + trdox <=> NADP + trdrd | cytosol | 1.6.4.5, 1.8.1.9 | Bifidobacterium_thermacidophilum.CDS.69_mRNA and Bifidobacterium_thermacidophilum.CDS.69 | -
2'-Deoxyuridine 5'-triphosphate:oxydized-thioredoxin 2'-oxidoreductase | CTP + trdrd => H2O + dCTP + trdox | cytosol | 1.17.4.2 | Bifidobacterium_thermacidophilum.CDS.677 and Bifidobacterium_thermacidophilum.CDS.677_mRNA | -
dCTP aminohydrolase (dUMP-forming) | 2 H2O + dCTP => PPi + NH3 + H+ + dUMP | cytosol | 3.5.4.30 | Bifidobacterium_thermacidophilum.CDS.32 | -
ATP:dUMP phosphotransferase | ATP + H+ + dUMP <=> ADP + dUDP | cytosol | 2.7.4.4, 2.7.4.9 | Bifidobacterium_thermacidophilum.CDS.1292_mRNA and Bifidobacterium_thermacidophilum.CDS.1292 | -
2'-Deoxyuridine 5'-monophosphate phosphohydrolase | H2O + dUMP => Phosphate + Deoxyuridine | cytosol | 3.1.3.5 | Bifidobacterium_thermacidophilum.CDS.1699 and Bifidobacterium_thermacidophilum.CDS.1699_mRNA | -
5,10-Methylenetetrahydrofolate:dUMP C-methyltransferase | 5-10-Methylenetetrahydrofolate + dUMP => dTMP + Dihydrofolate | cytosol | 2.1.1.45 | Bifidobacterium_thermacidophilum.CDS.1337 and Bifidobacterium_thermacidophilum.CDS.1337_mRNA | -
Thymidylate 5'-phosphohydrolase | H2O + dTMP => Phosphate + Thymidine | cytosol | 3.1.3.5, 3.1.3.35 | Bifidobacterium_thermacidophilum.CDS.1699 and Bifidobacterium_thermacidophilum.CDS.1699_mRNA | -
ATP:dTMP phosphotransferase | ATP + H+ + dTMP <=> ADP + dTDP | cytosol | 2.7.4.9, 2.7.4.12, 2.7.4.13 | Bifidobacterium_thermacidophilum.CDS.1292_mRNA and Bifidobacterium_thermacidophilum.CDS.1292 | -
ATP:dTDP phosphotransferase | ATP + dTDP => ADP + TTP | cytosol | 2.7.4.6 | - | -
2'-Deoxyuridine 5'-triphosphate:oxydized-thioredoxin 2'-oxidoreductase | UTP + trdrd => H2O + dUTP + trdox | cytosol | 1.17.4.2 | Bifidobacterium_thermacidophilum.CDS.677 and Bifidobacterium_thermacidophilum.CDS.677_mRNA | -
dUTP nucleotidohydrolase | H2O + dUTP => PPi + 2 H+ + dUMP | cytosol | 3.6.1.23, 3.6.1.19 | Bifidobacterium_thermacidophilum.CDS.133_mRNA and Bifidobacterium_thermacidophilum.CDS.133 | -
2'-Deoxyuridine 5'-diphosphate:oxidized-thioredoxin 2'-oxidoreductase | UDP + trdrd => H2O + dUDP + trdox | cytosol | 1.17.4.1 | (Bifidobacterium_thermacidophilum.CDS.1793 and Bifidobacterium_thermacidophilum.CDS.1793_mRNA and Bifidobacterium_thermacidophilum.CDS.1794 and Bifidobacterium_thermacidophilum.CDS.786 and Bifidobacterium_thermacidophilum.CDS.786_mRNA and Bifidobacterium_thermacidophilum.CDS.1794_mRNA) or (Bifidobacterium_thermacidophilum.CDS.1792_mRNA and Bifidobacterium_thermacidophilum.CDS.1792) | -
ATP:CDP phosphotransferase | ATP + CDP => ADP + CTP | cytosol | 2.7.4.6 | - | -
2'-Deoxycytidine 5'-monophosphate phosphohydrolase | H2O + dCMP => Phosphate + Deoxycytidine | cytosol | 3.1.3.5, 3.1.3.- | Bifidobacterium_thermacidophilum.CDS.1699 and Bifidobacterium_thermacidophilum.CDS.1699_mRNA | -
Cytosine aminohydrolase | H2O + H+ + Cytosine => NH3 + Uracil | cytosol | 3.5.4.1 | Bifidobacterium_thermacidophilum.CDS.572_mRNA and Bifidobacterium_thermacidophilum.CDS.1613_mRNA and Bifidobacterium_thermacidophilum.CDS.1613 and Bifidobacterium_thermacidophilum.CDS.572 | -
uracil hydro-lyase (adding D-ribose 5-phosphate;pseudouridine-5'-phosphate-forming) | Uracil + ribose-5-phosphate => H2O + Pseudouridine 5'-phosphate | cytosol | 4.2.1.70, 3.2.-.- | Bifidobacterium_thermacidophilum.CDS.994 | -
UMP:diphosphate phospho-alpha-D-ribosyltransferase | Uracil + PRPP => PPi + H+ + UMP | cytosol | 2.4.2.9 | Bifidobacterium_thermacidophilum.CDS.1757 and Bifidobacterium_thermacidophilum.CDS.1757_mRNA | -
Uridine 5'-monophosphate phosphohydrolase | H2O + UMP => Phosphate + Uridine | cytosol | 3.1.3.5 | Bifidobacterium_thermacidophilum.CDS.1699 and Bifidobacterium_thermacidophilum.CDS.1699_mRNA | -
ATP:UMP phosphotransferase | ATP + H+ + UMP <=> ADP + UDP | cytosol | 2.7.4.14, 2.7.4.4, 2.7.4.22 | Bifidobacterium_thermacidophilum.CDS.220 | -
(S)-Dihydroorotate amidohydrolase | H2O + S-Dihydroorotate <=> H+ + N-Carbamoyl-L-aspartate | cytosol | 3.5.2.3 | Bifidobacterium_thermacidophilum.CDS.299_mRNA and Bifidobacterium_thermacidophilum.CDS.299 | -
Cytidine-5'-monophosphate phosphohydrolase | H2O + CMP => Phosphate + Cytidine | cytosol | 3.1.3.5, 3.1.3.91 | Bifidobacterium_thermacidophilum.CDS.1699 and Bifidobacterium_thermacidophilum.CDS.1699_mRNA | -
5-Methylcytosine aminohydrolase | H2O + H+ + 5-Methylcytosine => NH3 + Thymine | cytosol | 3.5.4.1 | Bifidobacterium_thermacidophilum.CDS.572_mRNA and Bifidobacterium_thermacidophilum.CDS.1613_mRNA and Bifidobacterium_thermacidophilum.CDS.1613 and Bifidobacterium_thermacidophilum.CDS.572 | -
hydrogen-carbonate:L-glutamine amido-ligase (ADP-forming, carbamate-phosphorylating) | H2O + 2 ATP + L-Glutamine + H2CO3 => 2 ADP + Phosphate + L-Glutamate + 2 H+ + Carbamoylphosphate | cytosol | 6.3.5.5 | Bifidobacterium_thermacidophilum.CDS.1471 and Bifidobacterium_thermacidophilum.CDS.1470 and Bifidobacterium_thermacidophilum.CDS.1471_mRNA and Bifidobacterium_thermacidophilum.CDS.1470_mRNA | -
Carbamoyl-phosphate:L-aspartate carbamoyltransferase | L-Aspartate + Carbamoylphosphate => Phosphate + H+ + N-Carbamoyl-L-aspartate | cytosol | 2.1.3.2 | (Bifidobacterium_thermacidophilum.CDS.301 and Bifidobacterium_thermacidophilum.CDS.301_mRNA) or (Bifidobacterium_thermacidophilum.CDS.300 and Bifidobacterium_thermacidophilum.CDS.300_mRNA) | -
(S)-dihydroorotate:NAD+ oxidoreductase | NAD + S-Dihydroorotate <=> NADH + H+ + Orotate | cytosol | 1.3.1.14, 1.3.3.2 | (Bifidobacterium_thermacidophilum.CDS.297 and Bifidobacterium_thermacidophilum.CDS.297_mRNA) or (Bifidobacterium_thermacidophilum.CDS.296_mRNA and Bifidobacterium_thermacidophilum.CDS.296) | -
Orotidine-5'-phosphate:diphosphate phospho-alpha-D-ribosyl-transferase | PRPP + Orotate => PPi + H+ + Orotidylic acid | cytosol | 2.4.2.10 | Bifidobacterium_thermacidophilum.CDS.295 and Bifidobacterium_thermacidophilum.CDS.295_mRNA | -
orotidine-5'-phosphate carboxy-lyase (UMP-forming) | H+ + Orotidylic acid => CO2 + UMP | cytosol | 4.1.1.23 | Bifidobacterium_thermacidophilum.CDS.1469 and Bifidobacterium_thermacidophilum.CDS.298_mRNA and Bifidobacterium_thermacidophilum.CDS.298 and Bifidobacterium_thermacidophilum.CDS.1469_mRNA | -
ATP:UDP phosphotransferase | ATP + UDP => ADP + UTP | cytosol | 2.7.4.6 | - | -
UTP:L-glutamine amido-ligase (ADP-forming) | H2O + ATP + L-Glutamine + UTP => ADP + Phosphate + L-Glutamate + CTP + 2 H+ | cytosol | 6.3.4.2 | Bifidobacterium_thermacidophilum.CDS.1200 and Bifidobacterium_thermacidophilum.CDS.1200_mRNA | -
UTP:ammonia ligase(ADP-forming) | ATP + NH3 + UTP => ADP + Phosphate + CTP + 2 H+ | cytosol | 6.3.4.2 | Bifidobacterium_thermacidophilum.CDS.1200 and Bifidobacterium_thermacidophilum.CDS.1200_mRNA | -

Genes: Bifidobacterium_thermacidophilum.CDS.1675_mRNA, Bifidobacterium_thermacidophilum.CDS.1675, Bifidobacterium_thermacidophilum.CDS.250, Bifidobacterium_thermacidophilum.CDS.1699, Bifidobacterium_thermacidophilum.CDS.1699_mRNA, Bifidobacterium_thermacidophilum.CDS.677, Bifidobacterium_thermacidophilum.CDS.677_mRNA, Bifidobacterium_thermacidophilum.CDS.1469, Bifidobacterium_thermacidophilum.CDS.298_mRNA, Bifidobacterium_thermacidophilum.CDS.298, Bifidobacterium_thermacidophilum.CDS.1469_mRNA, Bifidobacterium_thermacidophilum.CDS.572_mRNA, Bifidobacterium_thermacidophilum.CDS.1613_mRNA, Bifidobacterium_thermacidophilum.CDS.1613, Bifidobacterium_thermacidophilum.CDS.572, Bifidobacterium_thermacidophilum.CDS.295, Bifidobacterium_thermacidophilum.CDS.295_mRNA, Bifidobacterium_thermacidophilum.CDS.299_mRNA, Bifidobacterium_thermacidophilum.CDS.299, Bifidobacterium_thermacidophilum.CDS.994, Bifidobacterium_thermacidophilum.CDS.1757, Bifidobacterium_thermacidophilum.CDS.1757_mRNA, Bifidobacterium_thermacidophilum.CDS.1200, Bifidobacterium_thermacidophilum.CDS.1200_mRNA, Bifidobacterium_thermacidophilum.CDS.301, Bifidobacterium_thermacidophilum.CDS.301_mRNA, Bifidobacterium_thermacidophilum.CDS.300, Bifidobacterium_thermacidophilum.CDS.300_mRNA, Bifidobacterium_thermacidophilum.CDS.1471, Bifidobacterium_thermacidophilum.CDS.1470, Bifidobacterium_thermacidophilum.CDS.1471_mRNA, Bifidobacterium_thermacidophilum.CDS.1470_mRNA, Bifidobacterium_thermacidophilum.CDS.32, Bifidobacterium_thermacidophilum.CDS.297, Bifidobacterium_thermacidophilum.CDS.297_mRNA, Bifidobacterium_thermacidophilum.CDS.296_mRNA, Bifidobacterium_thermacidophilum.CDS.296, Bifidobacterium_thermacidophilum.CDS.1292_mRNA, Bifidobacterium_thermacidophilum.CDS.1292, Bifidobacterium_thermacidophilum.CDS.1793, Bifidobacterium_thermacidophilum.CDS.1793_mRNA, Bifidobacterium_thermacidophilum.CDS.1794, Bifidobacterium_thermacidophilum.CDS.786, Bifidobacterium_thermacidophilum.CDS.786_mRNA, Bifidobacterium_thermacidophilum.CDS.1794_mRNA, Bifidobacterium_thermacidophilum.CDS.1792_mRNA, Bifidobacterium_thermacidophilum.CDS.1792, Bifidobacterium_thermacidophilum.CDS.220, Bifidobacterium_thermacidophilum.CDS.133_mRNA, Bifidobacterium_thermacidophilum.CDS.133, Bifidobacterium_thermacidophilum.CDS.69_mRNA, Bifidobacterium_thermacidophilum.CDS.69, Bifidobacterium_thermacidophilum.CDS.1337, Bifidobacterium_thermacidophilum.CDS.1337_mRNA

Subsystem: Pyrimidine metabolism